# ABC transporters - Synechococcus sp. JA-2-3B'a(2-13)
KEGG pathway cyb02010
Organism: Synechococcus sp. JA-2-3B'a(2-13) (Prokaryotes > Bacteria > Cyanobacteriota > Synechococcus)
Genes are placed on KEGG's reference pathway by orthology. The organism may not use every step.
Class: Environmental Information Processing > Membrane transport

The ATP-binding cassette (ABC) transporters form one of the largest known protein families, and are widespread in bacteria, archaea, and eukaryotes. They couple ATP hydrolysis to active transport of a wide variety of substrates such as ions, sugars, lipids, sterols, peptides, proteins, and drugs. The structure of a prokaryotic ABC transporter usually consists of three components; typically two integral membrane proteins each having six transmembrane segments, two peripheral proteins that bind and hydrolyze ATP, and a periplasmic (or lipoprotein) substrate-binding protein. Many of the genes for the three components form operons as in fact observed in many bacterial and archaeal genomes. On the other hand, in a typical eukaryotic ABC transporter, the membrane spanning protein and the ATP-binding protein are fused, forming a multi-domain protein with the membrane-spanning domain (MSD) and the nucleotide-binding domain (NBD).

## Interactions and regulation (reference wiring, genes placed by orthology)
- Sulfate/Thiosulfate is linked to the complex of cysA + cysW + cysT (relation type not given).
- Orthophosphate is linked to the complex of pstB-1/pstB-2 + pstA-1/pstA-2 + pstC-1/pstC-2 + pstS-1 group (pstS-1, pstS-2, pstS-3, CYB_2551 [pstS]) (relation type not given).
- HCO3- is linked to the complex of CYB_0601 [cmpD] + ntrC-2 + ntrB-2 + CYB_0604 [cmpA] (relation type not given).
- Nitrate/Nitrite/Cyanate is linked to the complex of ntrD + ntrC-1 + ntrB-1 + nrtA (relation type not given).
- Orthophosphoric monoester is linked to the complex of phnC-1/phnC-2 + phnE-1/phnE-2/phnE-3 + phnD-1 group (phnD-1, phnD-2, phnD, CYB_0011 [phnD]) (relation type not given).
- Spermidine/Putrescine is linked to the complex of potA + potB + potC + CYB_0505 [potD] (relation type not given).
- Fe3+ is linked to the complex of CYB_0190 [afuC] + CYB_2671 [afuB] + CYB_2669 [afuA] (relation type not given).
- Molybdate is linked to the complex of modB + modA (relation type not given).
- L-Amino acid is linked to the complex of CYB_0933 [aapP] + CYB_0930 [aapM] + CYB_0931 [aapQ] + CYB_0932 [aapJ] (relation type not given).
- Lipopolysaccharide is linked to the complex of CYB_2383 [lptB] + CYB_1357 [lptG]/CYB_2302 [lptG]/CYB_2385 [lptG] (relation type not given).
- Maltose/Maltodextrin is linked to CYB_1590 [msmX] (relation type not given).
- Betaine/Choline/L-Proline is linked to the complex of CYB_0580 [opuA] + CYB_0029 [opuBD]/CYB_0581 [opuBD] + CYB_0579 [opuC] (relation type not given).
- Galactose oligosaccharide/Cyclomaltodextrin/Maltodextrin is linked to CYB_1590 [msmX] (relation type not given).
- L-Valine/L-Leucine/L-Isoleucine is linked to the complex of CYB_0775 [livF] + CYB_0774 [livG] + CYB_2083 [livM] + CYB_2084 [livH] + CYB_0772 [livK] (relation type not given).
- Melibiose/Raffinose/Isomaltotriose is linked to CYB_1590 [msmX] (relation type not given).
- Mannitol/D-Sorbitol is linked to CYB_1590 [msmX] (relation type not given).
- Urea is linked to the complex of CYB_2011 [urtE] + CYB_2012 [urtD] + CYB_2013 [urtC] + CYB_2014 [urtB] + CYB_2015 [urtA] (relation type not given).
- Sucrose/Maltose/alpha,alpha-Trehalose is linked to CYB_1590 [msmX] (relation type not given).
- Cellobiose is linked to CYB_1590 [msmX] (relation type not given).
- alpha-1,5-L-Arabinobiose/alpha-1,5-L-Arabinotriose/alpha-1,5-L-Arabinotetraose is linked to CYB_1590 [msmX] (relation type not given).
- Chitobiose is linked to CYB_1590 [msmX] (relation type not given).
- Phospholipid is linked to the complex of mkl + CYB_2505 [mlaE] + CYB_1087 [mlaD] (relation type not given).
- D-Glucose/D-Mannose is linked to CYB_1590 [msmX] (relation type not given).
- Adenosine/Inosine/Uridine is linked to the complex of CYB_0391 [bmpA]/CYB_1265 [bmpA] + CYB_0388 [nupC]/CYB_1202 [nupC] + CYB_0390 [nupA]/CYB_1651 [nupA] + CYB_0309 [nupB]/CYB_0389 [nupB] (relation type not given).
- Zinc cation is linked to the complex of CYB_0145 [znuC] + CYB_0147 [znuB] + CYB_0144 [znuA] (relation type not given).
- Cobalt ion is linked to the complex of cbiQ + CYB_2035 [cbiM] + CYB_1798 [cbiO] (relation type not given).
- Nickel is linked to the complex of cbiQ + CYB_2035 [cbiM] + CYB_1798 [cbiO] (relation type not given).
- Biotin is linked to CYB_1048 [bioY]/CYB_2460 [bioY] (relation type not given).
- Biotin is linked to the complex of CYB_1454 [ecfT] + CYB_2631 [ecfA1] + CYB_1048 [bioY]/CYB_2460 [bioY] + CYB_1898 [ecfA2] (relation type not given).
- sn-Glycerol 3-phosphate is linked to the complex of CYB_2893 [ugpE] + upgA + ugpB (relation type not given).

## Genes
- sbp (CYB_0239): sulfate ABC transporter, periplasmic sulfate-binding protein [K23163]
- cysT (CYB_0237): sulfate ABC transporter, permease protein CysT [K02046]
- cysW (CYB_0236): sulfate ABC transporter, permease protein CysW [K02047]
- cysA (CYB_0238): sulfate ABC transporter, ATP-binding protein [K02045; EC 7.3.2.3]
- nrtA (CYB_0035): nitrate ABC transporter, periplasmic nitrate-binding protein NrtA [K15576]
- ntrB-1 (CYB_0036): nitrate ABC transporter, permease protein NrtB [K15577]
- ntrC-1 (CYB_0037): nitrate ABC transporter, ATP-binding protein NtrC [K15578; EC 7.3.2.4]
- ntrD (CYB_0038): nitrate ABC transporter, ATP-binding protein NtrD [K15579]
- CYB_0604: nitrate/nitrite/cyanate ABC transporter (NitT) family, periplasmic substrate-binding protein [K11950]
- ntrB-2 (CYB_0603): nitrate ABC transporter, permease protein [K11951]
- ntrC-2 (CYB_0602): nitrate ABC transporter, ATP-binding proteins NtrC [K11952; EC 7.3.2.-]
- CYB_0601: nitrate ABC transporter, ATP-binding protein NtrD [K11953; EC 7.3.2.-]
- modA (CYB_0399): molybdate ABC transporter, periplasmic molybdate-binding protein [K02020]
- modB (CYB_0398): molybdate ABC transporter, permease protein [K02017, K02018; EC 7.3.2.5]
- CYB_2669: ferric iron uptake ABC transporter (FeT) family, periplasmic substrate binding protein [K02012]
- CYB_2671: ferric iron uptake ABC transporter (FeT) family, permease protein [K02011]
- CYB_0190: ferric iron ABC transporter (FeT) family, ATP-binding protein [K02010; EC 7.2.2.7]
- CYB_0505: polyamine transporter, periplasmic polyamine-binding protein [K11069]
- potC (CYB_2209): spermidine/putrescine ABC transporter, permease protein PotC [K11070]
- potB (CYB_1299): spermidine/putrescine ABC transporter, permease protein [K11071]
- potA (CYB_1301): spermidine/putrescine ABC transporter, ATP-binding protein [K11072; EC 7.6.2.11]
- CYB_0579: quaternary amine uptake ABC transporter (QAT) family, periplasmic substrate-binding protein [K05845]
- CYB_0029: quaternary amine ABC transporter (QAT) family, permease protein [K05846]
- CYB_0581: quaternary amine uptake ABC transporter (QAT) family, permease protein [K05846]
- CYB_0580: quaternary amine uptake ABC transporter (QAT) family, ATP-binding protein [K05847; EC 7.6.2.9]
- CYB_1590: carbohydrate uptake ABC transporter-1 (CUT1) family, ATP-binding protein [K10112; EC 7.5.2.-]
- CYB_1087: mce related protein [K02067]
- CYB_2505: putative membrane protein [K02066]
- mkl (CYB_1086): ABC transporter, ATP-binding protein [K02065]
- CYB_0391: membrane protein, bmp family [K07335]
- CYB_1265: conserved hypothetical protein [K07335]
- CYB_0309: carbohydrate uptake ABC transporter-2 (CUT2) family, permease protein [K23535]
- CYB_0389: carbohydrate ABC transporter-2 (CUT2) family, permease protein [K23535]
- CYB_0388: carbohydrate ABC transporter-2 (CUT2) family, permease protein [K23536]
- CYB_1202: hydrophobic amino acid uptake ABC transporter (HAAT) family, permease protein [K23536]
- CYB_0390: carbohydrate uptake ABC transporter 2 (CUT2) family, ATP-binding protein [K23537]
- CYB_1651: sugar ABC transporter, ATP-binding protein [K23537]
- ugpB (CYB_2477): glycerol-3-phosphate ABC transporter, periplasmic glycerol-3-phosphate binding protein [K05813]
- upgA (CYB_2478): glycerol-3-phosphate ABC transporter, permease protein [K05814]
- CYB_2893: putative sn-glycerol-3-phosphate ABC transporter, permease protein [K05815]
- pstS-1 (CYB_1077): phosphate ABC transporter, periplasmic phosphate-binding protein [K02040]
- pstS-2 (CYB_1915): phosphate ABC transporter, phosphate-binding protein [K02040]
- CYB_2551: phosphate uptake transporter (PhoT) ABC transporter family, periplasmic substrate-binding protein [K02040]
- pstS-3 (CYB_2780): phosphate ABC transporter, periplasmic phosphate-binding protein [K02040]
- pstC-1 (CYB_1076): phosphate ABC transporter, permease protein PstC [K02037]
- pstC-2 (CYB_1914): phosphate ABC transporter, permease protein PstC [K02037]
- pstA-1 (CYB_1075): phosphate ABC transporter, permease protein PtsA [K02038]
- pstA-2 (CYB_1913): phosphate ABC transporter, permease protein PtsA [K02038]
- pstB-1 (CYB_1074): phosphate ABC transporter, ATP-binding protein [K02036; EC 7.3.2.1]
- pstB-2 (CYB_1912): phosphate ABC transporter, ATP-binding protein [K02036; EC 7.3.2.1]
- CYB_0011: putative phosphonate ABC transporter, phosphonate-binding protein [K02044]
- phnD-1 (CYB_0160): phosphonate ABC tranporter, periplasmic phosphonate-binding protein [K02044]
- phnD-2 (CYB_1465): phosphonate ABC transporter, periplasmic phosphonate-binding protein [K02044]
- phnD (CYB_1466): phosphonate ABC transporter, periplasmic phosphonate-binding protein [K02044]
- phnE-1 (CYB_0161): phosphonate ABC transporter, permease protein [K02042]
- phnE-2 (CYB_1468): phosphonate ABC transporter, permease protein [K02042]
- phnE-3 (CYB_1469): phosphonate ABC transporter, permease protein [K02042]
- phnC-1 (CYB_0159): phosphonate ABC transporter, ATP-binding protein [K02041; EC 7.3.2.2]
- phnC-2 (CYB_1467): phosphonate ABC transporter, ATP-binding protein [K02041; EC 7.3.2.2]
- CYB_0932: polar amino amino acid ABC transporter (PAAT) family, periplasmic amino acid-binding protein [K09969]
- CYB_0931: polar amino amino acid ABC transporter (PAAT) family, permease protein [K09970]
- CYB_0930: polar amino amino acid ABC transporter (PAAT) family, permease protein [K09971]
- CYB_0933: polar amino amino acid ABC transporter (PAAT) family, ATP-binding protein [K09972; EC 7.4.2.1]
- CYB_0772: hydrophobic amino acid ABC transporter (HAAT) family, periplasmic amino acid-binding protein [K01999]
- CYB_2084: hydrophobic amino acid ABC transporter (HAAT) family, permease protein [K01997]
- CYB_2083: hydrophobic amino acid ABC transporter (HAAT) family, permease protein [K01998]
- CYB_0774: hydrophobic amino acid ABC transporter (HAAT) family, ATP-binding protein [K01995]
- CYB_0775: hydrophobic amino acid ABC transporter (HAAT) family, ATP-binding protein [K01996]
- CYB_2015: urea ABC transporter, periplasmic urea-binding protein [K11959]
- CYB_2014: urea ABC transporter, permease protein [K11960]
- CYB_2013: urea ABC transporter, permease protein [K11961]
- CYB_2012: urea ABC transporter, ATP-binding protein [K11962]
- CYB_2011: urea ABC transporter, ATP-binding protein [K11963]
- CYB_0144: putative zinc ABC transporter, periplasmic zinc-binding protein [K09815]
- CYB_0147: manganese/zinc/iron chelate ABC transporter (MZT) family, permease protein [K09816]
- CYB_0145: manganese/zinc/iron chelate ABC ransporter (MZT) family, ATP-binding protein [K09817; EC 7.2.2.20]
- CYB_2035: putative cobalamin biosynthesis protein CbiM [K02007]
- cbiQ (CYB_2036): cobalt ABC transporter, permease protein CbiQ [K02008]
- CYB_1798: putative cobalt ABC transporter (CoT) family, ATP-binding protein [K02006]
- CYB_2034: conserved hypothetical protein [K16915]
- CYB_1048: BioY family protein [K03523]
- CYB_2460: BioY family protein [K03523]
- CYB_1454: putative transporter [K16785]
- CYB_2631: ABC transporter, ATP-binding protein [K16786; EC 7.-.-.-]
- CYB_1898: ABC transporter, ATP-binding protein [K16787; EC 7.-.-.-]
- CYB_1357: putative membrane protein, YjgP/YjgQ family [K11720]
- CYB_2302: putative permease, YjgP/YjgQ family [K11720]
- CYB_2385: putative membrane protein, YjgP/YjgQ family [K11720]
- CYB_2383: hydrophobic amino acid uptake transporter (HAAT) ABC transporter family, ATP-binding protein [K06861; EC 7.5.2.5]
- CYB_1880: putative permease [K09811]
- ftsE (CYB_1887): cell division ATP-binding protein FtsE [K09812]
- CYB_1234: heavy metal ABC transporter (HMT) family, permease/ATP-binding protein [K18889]
- CYB_1689: ABC transporter, permease/ATP-binding protein [K18890]
- CYB_0181: peroxisomal fatty acyl CoA ABC transporter (P-FAT) family, transmembrane ATP-binding protein [K02471]

## Compounds on the reference map, across all species
Orthophosphate; L-Glutamate; D-Glucose; Heme; Manganese; Glycine; Zinc cation; L-Alanine; L-Lysine; L-Aspartate; Glutathione; Sulfate; L-Arginine; L-Glutamine; L-Serine; Copper; L-Ornithine; L-Phenylalanine; Urea; Nitrite; Sucrose; sn-Glycerol 3-phosphate; D-Fructose; Oligopeptide; Dipeptide; Choline; Glycerol; Biotin; D-Ribose; L-Leucine; Putrescine; L-Histidine; myo-Inositol; N-Acetyl-D-glucosamine; L-Proline; L-Amino acid; D-Mannose; Cobalt ion; D-Xylose; L-Valine; Cellobiose; L-Threonine; Maltose; Adenosine; Lactose; Nitrate; Taurine; Riboflavin; L-Arabinose; HCO3-; Nickel; Inosine; Uridine; Spermidine; Thiosulfate; Deoxyguanosine; D-Galacturonate; Lipopolysaccharide; Thiamine; Xylitol; Guanosine; Mannitol; L-Isoleucine; 5-Aminolevulinate; Pectate; Cytidine; Carnitine; L-Cystine; Raffinose; Erythritol; Deoxyuridine; Deoxyadenosine; Betaine; D-Sorbitol; D-Methionine; Phospholipid; Deoxycytidine; Choline sulfate; Cyclomaltodextrin; alpha,alpha-Trehalose; Orthophosphoric monoester; Hydroxyproline; Inositol 1-phosphate; 4-Trimethylammoniobutanoate; 4-Amino-5-hydroxymethyl-2-methylpyrimidine; Sodium cation; Cyanate; D-Allose; Phthalate; Xylobiose; Bacitracin; Chitobiose; Nopaline; D-Rhamnose; Xanthosine; Lipoprotein; Maltotriose; Maltodextrin; Oleandomycin; Isomaltotriose; Digalacturonate; 2-Aminoethylphosphonate; Galactose oligosaccharide; Methyl beta-D-galactoside; (E)-4-(Trimethylammonio)but-2-enoate; Octopine; Ciprofloxacin; Melibiose; Deoxyinosine; Vitamin B12; Fe(III)hydroxamate; Fe(III)dicitrate; Fe-enterobactin; Molybdate; Norfloxacin; Capsular polysaccharide; Lipo-oligosaccharide; Teichoic acid; Hemine; Sparfloxacin; Moxifloxacin; Polymyxin B; Colistin sulfate; Fe2+; Fe3+; Alkanesulfonate; Coelichelin; AI-2; Mannopine; Nickel(2+); N-Formyl-4-amino-5-aminomethyl-2-methylpyrimidine; alpha-1,5-L-Arabinobiose; alpha-1,5-L-Arabinotriose; alpha-1,5-L-Arabinotetraose; Aldotetraouronic acid; Tungstate; D-Galactofuranose; S-Methyl-L-cysteine; Maltotetraose
